Organism: Homo sapiens
Category: Metabolite Pathway / Metabolic

## Description
A triglyceride (TG, triacylglycerol, TAG, or triacylglyceride) is an ester derived from glycerol and three fatty acids. Triglycerides are the main constituents of body fat in humans and other animals, as well as vegetable fat. They are also present in the blood to enable the bidirectional transference of adipose fat and blood glucose from the liver, and are a major component of human skin oils. (Wikipedia) De novo biosynthesis of triglycerides is also known as the phosphatidic acid pathway, and it is mainly associated with the liver and adipose tissue. All membrane-localized enzymes are coloured dark green in the image. First, dihydroxyacetone phosphate (or glycerone phosphate) from glycolysis is used by the cytosolic enzyme glycerol-3-phosphate dehydrogenase [NAD(+)] to synthesize sn-glycerol 3-phosphate. Second, the mitochondrial outer membrane enzyme glycerol-3-phosphate acyltransferase esterifies an acyl-group to the sn-1 position of sn-glycerol 3-phosphate to form 1-acyl-sn-glycerol 3-phosphate (lysophosphatidic acid or LPA). The next three steps are localized to the endoplasmic reticulum membrane. The enzyme 1-acyl-sn-glycerol-3-phosphate acyltransferase converts LPA into phosphatidic acid (1,2-diacyl-sn-glycerol 3-phosphate) by esterifying an acyl-group to the sn-2 position of the glycerol backbone. Next, magnesium-dependent phosphatidate phosphatase catalyzes the conversion of phosphatidic acid into diacylglycerol. Last, the enzyme diacylglycerol O-acyltransferase synthesizes triacylglycerol from diacylglycerol and a fatty acyl-CoA.

## Reactions and transport
1. NADH + Dihydroxyacetone phosphate + Hydrogen Ion => NAD + Glycerol 3-phosphate; catalyst: Glycerol-3-phosphate dehydrogenase [NAD(+)], cytoplasmic (GPD1)
2. Nonadecanoyl-CoA + Glycerol 3-phosphate => Coenzyme A + LPA(19:0/0:0); catalyst: Glycerol-3-phosphate acyltransferase 1, mitochondrial (GPAM)
3. Isotetracosanoyl-CoA + LPA(19:0/0:0) => Coenzyme A + PA(19:0/i-24:0); catalyst: 1-acyl-sn-glycerol-3-phosphate acyltransferase alpha (AGPAT1)
4. Water + PA(19:0/i-24:0) => DG(19:0/i-24:0/0:0) + Phosphate; catalyst: Phosphatidate phosphatase LPIN1 (LPIN1)
5. DG(19:0/i-24:0/0:0) + Isoheneicosanoyl-CoA => Coenzyme A + TG(19:0/i-24:0/i-21:0); catalyst: Diacylglycerol O-acyltransferase 1 (DGAT1)

## Linked pathways
Glycolysis via Dihydroxyacetone phosphate

## Proteins
Glycerol-3-phosphate acyltransferase 1, mitochondrial (GPAM, Q9HCL2); Glycerol-3-phosphate dehydrogenase [NAD(+)], cytoplasmic (GPD1, P21695); 1-acyl-sn-glycerol-3-phosphate acyltransferase alpha (AGPAT1, Q99943); Diacylglycerol O-acyltransferase 1 (DGAT1, O75907); Phosphatidate phosphatase LPIN1 (LPIN1, Q14693)

## Metabolites
Coenzyme A; DG(19:0/i-24:0/0:0); Dihydroxyacetone phosphate; Glycerol 3-phosphate; Hydrogen Ion; Isoheneicosanoyl-CoA; Isotetracosanoyl-CoA; LPA(19:0/0:0); NAD; NADH; Nonadecanoyl-CoA; PA(19:0/i-24:0); Phosphate; TG(19:0/i-24:0/i-21:0); Water

## References
PMID 18238778, PMID 21873652, PMID 16214399, PMID 8944226, PMID 24549054, PMID 7772607, PMID 14702039, PMID 17974005

Pathway: De Novo Triacylglycerol Biosynthesis TG(19:0/i-24:0/i-21:0) (SMP0033598, PW034500)